One subsystem of AGORA2 Lactobacillus reuteri lpuph, a genome-scale metabolic model of Lactobacillus reuteri lpuph, version 2.01: 168 reactions and 53 genes (part 2 of 2).
Reactions are grouped by the subsystem they have in other AGORA2 strains.

reaction | equation | compartment | EC | gene rule | PMID
isotetradecanoyl-phosphatidate cytidylyltransferase | CTP + H+ + 1,2-diisotetradecanoyl-sn-glycerol 3-phosphate (12-methyl-tridecanoyl, iso-C14) -> CDP-1,2-diisotetradecanoylglycerol (12-methyl-tridecanoyl, iso-C14) + Diphosphate | cytoplasm | 2.7.7.41 | WP_019254162.1 or ECQ_RS0109695 | -
isotetradecanoyl-CDPdiacylglycerolsn-glycerol-3-phosphate 3-phosphatidyltransferase | CDP-1,2-diisotetradecanoylglycerol (12-methyl-tridecanoyl, iso-C14) + Glycerol 3-phosphate -> CMP + H+ + Phosphatidylglycerophosphate (12-methyltridecanoyl, iso-C14) | cytoplasm | 2.7.8.5 | WP_003666663.1 or ECQ_RS0101580 | -
isotetradecanoyl-Phosphatidylglycerophosphate phosphohydrolase | H2O + Phosphatidylglycerophosphate (12-methyltridecanoyl, iso-C14) -> Phosphatidylglycerol (12-methyltridecanoyl, iso-C14) + phosphate | cytoplasm | 3.1.3.27 | WP_035166985.1 or WP_019253490.1 or ECQ_RS0100670 | -
isopentadecanoyl-glycerol-3-phosphate O-acyltransferase | Glycerol 3-phosphate + H+ + fa3coa,Iso-C15:0 CoA Isopentadecanoyl-CoA -> 1-isopentadecanoyl-sn-glycerol 3-phosphate (13-methyl-tetradecanoyl, iso-C15) + CoA | cytoplasm | 2.3.1.15 | ECQ_RS0104370 and ECQ_RS0108465 | -
isopentadecanoyl-1-acylglycerol-3-phosphate O-acyltransferase | 1-isopentadecanoyl-sn-glycerol 3-phosphate (13-methyl-tetradecanoyl, iso-C15) + fa3coa,Iso-C15:0 CoA Isopentadecanoyl-CoA -> CoA + H+ + 1,2-diisopentadecanoyl-sn-glycerol 3-phosphate (13-methyl-tetradecanoyl, iso-C15) | cytoplasm | 2.3.1.51 | ECQ_RS0109740 or WP_019254167.1 | -
isopentadecanoyl-phosphatidate cytidylyltransferase | CTP + H+ + 1,2-diisopentadecanoyl-sn-glycerol 3-phosphate (13-methyl-tetradecanoyl, iso-C15) -> CDP-1,2-diisopentadecanoylglycerol (13-methyl-tetradecanoyl, iso-C15) + Diphosphate | cytoplasm | 2.7.7.41 | WP_019254162.1 or ECQ_RS0109695 | -
isopentadecanoyl-CDPdiacylglycerolsn-glycerol-3-phosphate 3-phosphatidyltransferase | CDP-1,2-diisopentadecanoylglycerol (13-methyl-tetradecanoyl, iso-C15) + Glycerol 3-phosphate -> CMP + H+ + Phosphatidylglycerophosphate (13-methyltetradecanoyl, iso-C15) | cytoplasm | 2.7.8.5 | ECQ_RS0101580 or WP_003666663.1 | -
isopentadecanoyl-Phosphatidylglycerophosphate phosphohydrolase | H2O + Phosphatidylglycerophosphate (13-methyltetradecanoyl, iso-C15) -> Phosphatidylglycerol (13-methyltetradecanoyl, iso-C15) + phosphate | cytoplasm | 3.1.3.27 | WP_035166985.1 or WP_019253490.1 or ECQ_RS0100670 | -
isohexadecanoyl-glycerol-3-phosphate O-acyltransferase | Glycerol 3-phosphate + H+ + fa6coa,Iso-C16:0 CoA Isohexadecanoyl-CoA -> 1-isohexadecanoyl-sn-glycerol 3-phosphate (14-methyl-pentadecanoyl, iso-C16) + CoA | cytoplasm | 2.3.1.15 | ECQ_RS0104370 and ECQ_RS0108465 | -
isohexadecanoyl-1-acylglycerol-3-phosphate O-acyltransferase | 1-isohexadecanoyl-sn-glycerol 3-phosphate (14-methyl-pentadecanoyl, iso-C16) + fa6coa,Iso-C16:0 CoA Isohexadecanoyl-CoA -> CoA + H+ + 1,2-diisohexadecanoyl-sn-glycerol 3-phosphate (14-methyl-pentadecanoyl, iso-C16) | cytoplasm | 2.3.1.51 | WP_019254167.1 or ECQ_RS0109740 | -
isohexadecanoyl-phosphatidate cytidylyltransferase | CTP + H+ + 1,2-diisohexadecanoyl-sn-glycerol 3-phosphate (14-methyl-pentadecanoyl, iso-C16) -> CDP-1,2-diisohexadecanoylglycerol (14-methyl-pentadecanoyl, iso-C16) + Diphosphate | cytoplasm | 2.7.7.41 | WP_019254162.1 or ECQ_RS0109695 | -
isohexadecanoyl-CDPdiacylglycerolsn-glycerol-3-phosphate 3-phosphatidyltransferase | CDP-1,2-diisohexadecanoylglycerol (14-methyl-pentadecanoyl, iso-C16) + Glycerol 3-phosphate -> CMP + H+ + Phosphatidylglycerophosphate (14-methylpentadecanoyl, iso-C16) | cytoplasm | 2.7.8.5 | WP_003666663.1 or ECQ_RS0101580 | -
isohexadecanoyl-Phosphatidylglycerophosphate phosphohydrolase | H2O + Phosphatidylglycerophosphate (14-methylpentadecanoyl, iso-C16) -> Phosphatidylglycerol (14-methylpentadecanoyl, iso-C16) + phosphate | cytoplasm | 3.1.3.27 | WP_035166985.1 or WP_019253490.1 or ECQ_RS0100670 | -
isoheptadecanoyl-glycerol-3-phosphate O-acyltransferase | Glycerol 3-phosphate + fa11coa, Iso-C17:0 CoA Isoheptadecanoyl-CoA -> 1-isoheptadecanoyl-sn-glycerol 3-phosphate (15-methyl-hexadecanoyl, iso-C17) + CoA | cytoplasm | 2.3.1.15 | ECQ_RS0104370 and ECQ_RS0108465 | -
glycerol-3-phosphate cytidylyltransferase | CTP + Glycerol 3-phosphate + H+ -> CDPglycerol + Diphosphate | cytoplasm | 2.7.7.39 | - | -
Glycerol-3-Phosphate Dehydrogenase (NAD) | Glycerol 3-phosphate + NAD+ <-> Dihydroxyacetone phosphate + H+ + NADH | cytoplasm | 1.1.1.94 | ECQ_RS0103715 or ECQ_RS0103715 | -
Alkaline Phosphatase | Dihydroxyacetone phosphate + H2O -> glycerone + phosphate | cytoplasm | 3.1.3.1 | WP_019252974.1 or WP_019253715.1 or ECQ_RS0101460 | -
Acyl-CoA:glycerone-phosphate O-acyltransferase | Acyl coenzyme A + Dihydroxyacetone phosphate <-> 1-acylglycerone 3-phosphate(2-) + CoA + H+ | cytoplasm | - | WP_019252958.1 or ECQ_RS0101375 | -
glycerol-3-phosphate dehydrogenase (NADP) | Glycerol 3-phosphate + NADP+ -> Dihydroxyacetone phosphate + H+ + NADPH | cytoplasm | 1.1.1.94 | ECQ_RS0103715 or ECQ_RS0103715 | -
glycerol-3-phosphate dehydrogenase (ubiquinone-8) | Glycerol 3-phosphate + Ubiquinone-8 -> Dihydroxyacetone phosphate + Ubiquinol-8 | cytoplasm | 1.1.99.5 | WP_019253285.1 | -
glycerol 3 phosphate dehydrogenase FAD | FAD + Glycerol 3-phosphate -> Dihydroxyacetone phosphate + FADH2 | cytoplasm | 1.1.5.3 | WP_019253285.1 | -
Glycerophosphodiester glycerophosphohydrolase | Glycerophosphodiester + H2O <-> Glycerol 3-phosphate + H+ + alcohol | cytoplasm | - | WP_019253723.1 | -
isoheptadecanoyl-CDPdiacylglycerol-serine O-phosphatidyltransferase | CDP-1,2-diisoheptadecanoylglycerol (15-methyl-hexadecanoyl, iso-C17) + L-serine -> CMP + H+ + Phosphatidylserine (15-methyl-hexadecanoyl, iso-C17) | cytoplasm | 2.7.8.8 | - | -
isoheptadecanoyl-phosphatidylserine decarboxylase | H+ + Phosphatidylserine (15-methyl-hexadecanoyl, iso-C17) -> CO2 + Phosphatidylethanolamine (15-methyl-hexadecanoyl, iso-C17) | cytoplasm | 4.1.1.65 | - | -
N-Acyl-L-amino-acid amidohydrolase | N-Acyl-L-amino acid + H2O <-> R total + H+ + L-2-Amino acid | cytoplasm | - | WP_019252861.1 | -
CTP:D-fructose-6-phosphate 1-phosphotransferase | CTP + D-Fructose 6-phosphate <-> CDP + D-Fructose 1,6-bisphosphate + H+ | cytoplasm | - | ECQ_RS0105185 or ECQ_RS0107430 or ECQ_RS0102810 | -
diacylglycerol kinase (n-C12:0) | 1,2-Diacyl-sn-glycerol (didodecanoyl, n-C12:0) + ATP -> ADP + H+ + 1,2-didodecanoyl-sn-glycerol 3-phosphate | cytoplasm | 2.7.1.107 | WP_003666061.1 or WP_019253114.1 or WP_003668272.1 or ECQ_RS0104710 | -
diacylglycerol kinase (n-C14:0) | 1,2-Diacyl-sn-glycerol (ditetradecanoyl, n-C14:0) + ATP -> ADP + H+ + 1,2-ditetradecanoyl-sn-glycerol 3-phosphate | cytoplasm | 2.7.1.107 | WP_003666061.1 or WP_003668272.1 or WP_019253114.1 or ECQ_RS0104710 | -
diacylglycerol kinase (n-C14:1) | 1,2-Diacyl-sn-glycerol (ditetradec-7-enoyl, n-C14:1) + ATP -> ADP + H+ + 1,2-ditetradec-7-enoyl-sn-glycerol 3-phosphate | cytoplasm | 2.7.1.107 | WP_003668272.1 or WP_019253114.1 or ECQ_RS0104710 or WP_003666061.1 | -
diacylglycerol kinase (n-C16:0) | 1,2-Diacyl-sn-glycerol (dihexadecanoyl, n-C16:0) + ATP -> ADP + H+ + 1,2-dihexadecanoyl-sn-glycerol 3-phosphate | cytoplasm | 2.7.1.107 | WP_003668272.1 or WP_019253114.1 or ECQ_RS0104710 or WP_003666061.1 | -
diacylglycerol kinase (n-C16:1) | 1,2-Diacyl-sn-glycerol (dihexadec-9-enoyl, n-C16:1) + ATP -> ADP + H+ + 1,2-dihexadec-9-enoyl-sn-glycerol 3-phosphate | cytoplasm | 2.7.1.107 | WP_003668272.1 or WP_019253114.1 or ECQ_RS0104710 or WP_003666061.1 | -
diacylglycerol kinase (n-C18:0) | 1,2-Diacyl-sn-glycerol (dioctadecanoyl, n-C18:0) + ATP -> ADP + H+ + 1,2-dioctadecanoyl-sn-glycerol 3-phosphate | cytoplasm | 2.7.1.107 | WP_003666061.1 or ECQ_RS0104710 or WP_003668272.1 or WP_019253114.1 | -
diacylglycerol kinase (n-C18:1) | 1,2-Diacyl-sn-glycerol (dioctadec-11-enoyl, n-C18:1) + ATP -> ADP + H+ + 1,2-dioctadec-11-enoyl-sn-glycerol 3-phosphate | cytoplasm | 2.7.1.107 | ECQ_RS0104710 or WP_003668272.1 or WP_019253114.1 or WP_003666061.1 | -
Ethanolamine-Phosphate Cytidylyltransferase | (2-Aminoethyl)phosphonate + CTP + H+ -> CMP-2-aminoethylphosphonate + Diphosphate | cytoplasm | 2.7.7.14 | ECQ_RS0102330 | -
Glycerol 1,2-cyclic phosphate 2-glycerophosphohydrolase | Glycerol 1,2-cyclic phosphate + H2O <-> DL-Glyceryl 1-phosphate | cytoplasm | - | WP_019253723.1 | -
Glycerophosphodiester Phosphodiesterase (Glycerophosphocholine) | sn-Glycero-3-phosphocholine + H2O -> Choline + Glycerol 3-phosphate + H+ | cytoplasm | 3.1.4.2, 3.1.4.46 | ECQ_RS0106550 or WP_019253723.1 | -
Choline dehydrogenase (NADP) | Choline + NADP+ <-> betaine aldehyde + H+ + NADPH | cytoplasm | - | ECQ_RS0102995 or ECQ_RS0106390 or ECQ_RS0105965 or ECQ_RS0102725 or WP_003665087.1 or WP_019253175.1 or WP_029507463.1 | -
Choline Kinase | ATP + Choline -> ADP + choline phosphate(1-) + H+ | cytoplasm | 2.7.1.32 | WP_019253606.1 or ECQ_RS0105700 | -
anteisoheptadecanoyl-Diacylglycerol kinase | 1,2-Dianteisoheptadecanoyl-sn-glycerol + ATP -> ADP + H+ + 1,2-dianteisoheptadecanoyl-sn-glycerol 3-phosphate (14-methyl-hexadecanoyl, anteiso-C17) | cytoplasm | 2.7.1.107 | ECQ_RS0104710 or WP_003668272.1 or WP_019253114.1 or WP_003666061.1 | -
anteisopentadecanoyl-Diacylglycerol kinase | 1,2-Dianteisopentadecanoyl-sn-glycerol + ATP -> ADP + H+ + 1,2-dianteisopentadecanoyl-sn-glycerol 3-phosphate (12-methyl-tetradecanoyl, anteiso-C15) | cytoplasm | 2.7.1.107 | ECQ_RS0104710 or WP_003668272.1 or WP_019253114.1 or WP_003666061.1 | -
isoheptadecanoyl-Diacylglycerol kinase | 1,2-Diisoheptadecanoyl-sn-glycerol + ATP -> ADP + H+ + 1,2-diisoheptadecanoyl-sn-glycerol 3-phosphate (15-methyl-hexadecanoyl, iso-C17) | cytoplasm | 2.7.1.107 | WP_003666061.1 or ECQ_RS0104710 or WP_019253114.1 or WP_003668272.1 | -
isohexadecanoyl-Diacylglycerol kinase | 1,2-Diisohexadecanoyl-sn-glycerol + ATP -> ADP + H+ + 1,2-diisohexadecanoyl-sn-glycerol 3-phosphate (14-methyl-pentadecanoyl, iso-C16) | cytoplasm | 2.7.1.107 | WP_003666061.1 or WP_019253114.1 or WP_003668272.1 or ECQ_RS0104710 | -
isopentadecanoyl-Diacylglycerol kinase | 1,2-Diisopentadecanoyl-sn-glycerol + ATP -> ADP + H+ + 1,2-diisopentadecanoyl-sn-glycerol 3-phosphate (13-methyl-tetradecanoyl, iso-C15) | cytoplasm | 2.7.1.107 | WP_003666061.1 or ECQ_RS0104710 or WP_003668272.1 or WP_019253114.1 | -
isotetradecanoyl-Diacylglycerol kinase | 1,2-Diisotetradecanoyl-sn-glycerol + ATP -> ADP + H+ + 1,2-diisotetradecanoyl-sn-glycerol 3-phosphate (12-methyl-tridecanoyl, iso-C14) | cytoplasm | 2.7.1.107 | WP_003666061.1 or WP_019253114.1 or WP_003668272.1 or ECQ_RS0104710 | -
Lysolecithin 2,3-acylmutase | 2-Acyl-Sn-Glycero-3-Phosphocholine <-> lysophosphatidylcholine | cytoplasm | - | WP_019253913.1 or ECQ_RS0107840 or ECQ_RS0103670 | -
Lysophospholipase L1 (2-acylglycerophosphoethanolamine, n-C12:0) | 1-Acyl-sn-glycero-3-phosphoethanolamine (n-C12:0) + H2O -> laurate + sn-Glycero-3-phosphoethanolamine + H+ | cytoplasm | 3.1.1.5 | ECQ_RS0106875 | -
Glycerophosphodiester phosphodiesterase (Glycerophosphoethanolamine) | sn-Glycero-3-phosphoethanolamine + H2O -> Ethanolamine + Glycerol 3-phosphate + H+ | cytoplasm | 3.1.4.46 | ECQ_RS0106550 or WP_019253723.1 | -
Lysophospholipase L1 (2-acylglycerophosphoethanolamine, n-C14:0) | 1-Acyl-sn-glycero-3-phosphoethanolamine (n-C14:0) + H2O -> sn-Glycero-3-phosphoethanolamine + H+ + tetradecanoate (n-C14:0) | cytoplasm | 3.1.1.5 | ECQ_RS0106875 | -
Lysophospholipase L1 (2-acylglycerophosphoethanolamine, n-C14:1) | 1-Acyl-sn-glycero-3-phosphoethanolamine (n-C14:1) + H2O -> sn-Glycero-3-phosphoethanolamine + H+ + tetradecenoate (n-C14:1) | cytoplasm | 3.1.1.5 | ECQ_RS0106875 | -
Lysophospholipase L1 (2-acylglycerophosphoethanolamine, n-C16:0) | 1-Acyl-sn-glycero-3-phosphoethanolamine (n-C16:0) + H2O -> sn-Glycero-3-phosphoethanolamine + H+ + Hexadecanoate (n-C16:0) | cytoplasm | 3.1.1.5 | ECQ_RS0106875 | -
Lysophospholipase L1 (2-acylglycerophosphoethanolamine, n-C16:1) | 1-Acyl-sn-glycero-3-phosphoethanolamine (n-C16:1) + H2O -> sn-Glycero-3-phosphoethanolamine + H+ + Hexadecenoate (n-C16:1) | cytoplasm | 3.1.1.5 | ECQ_RS0106875 | -
Lysophospholipase L1 (2-acylglycerophosphoethanolamine, n-C18:0) | 1-Acyl-sn-glycero-3-phosphoethanolamine (n-C18:0) + H2O -> sn-Glycero-3-phosphoethanolamine + H+ + octadecanoate (n-C18:0) | cytoplasm | 3.1.1.5 | ECQ_RS0106875 | -
Lysophospholipase L1 (2-acylglycerophosphoethanolamine, n-C18:1) | 1-Acyl-sn-glycero-3-phosphoethanolamine (n-C18:1) + H2O -> sn-Glycero-3-phosphoethanolamine + H+ + octadecenoate (n-C18:1) | cytoplasm | 3.1.1.5 | ECQ_RS0106875 | -
Lysophospholipase L1 (2-acylglycerophosphoglycerol, n-C12:0) | 1-Acyl-sn-glycero-3-phosphoglycerol (n-C12:0) + H2O -> laurate + Glycerophosphoglycerol + H+ | cytoplasm | 3.1.1.5 | ECQ_RS0106875 | -
Glycerophosphodiester phosphodiesterase (Glycerophosphoglycerol) | Glycerophosphoglycerol + H2O -> Glycerol 3-phosphate + Glycerol + H+ | cytoplasm | 3.1.4.46 | ECQ_RS0106550 | -
Lysophospholipase L1 (2-acylglycerophosphoglycerol, n-C14:0) | 1-Acyl-sn-glycero-3-phosphoglycerol (n-C14:0) + H2O -> Glycerophosphoglycerol + H+ + tetradecanoate (n-C14:0) | cytoplasm | 3.1.1.5 | ECQ_RS0106875 | -
Lysophospholipase L1 (2-acylglycerophosphoglycerol, n-C14:1) | 1-Acyl-sn-glycero-3-phosphoglycerol (n-C14:1) + H2O -> Glycerophosphoglycerol + H+ + tetradecenoate (n-C14:1) | cytoplasm | 3.1.1.5 | ECQ_RS0106875 | -
Lysophospholipase L1 (2-acylglycerophosphoglycerol, n-C16:0) | 1-Acyl-sn-glycero-3-phosphoglycerol (n-C16:0) + H2O -> Glycerophosphoglycerol + H+ + Hexadecanoate (n-C16:0) | cytoplasm | 3.1.1.5 | ECQ_RS0106875 | -
Lysophospholipase L1 (2-acylglycerophosphoglycerol, n-C16:1) | 1-Acyl-sn-glycero-3-phosphoglycerol (n-C16:1) + H2O -> Glycerophosphoglycerol + H+ + Hexadecenoate (n-C16:1) | cytoplasm | 3.1.1.5 | ECQ_RS0106875 | -
Lysophospholipase L1 (2-acylglycerophosphoglycerol, n-C18:0) | 1-Acyl-sn-glycero-3-phosphoglycerol (n-C18:0) + H2O -> Glycerophosphoglycerol + H+ + octadecanoate (n-C18:0) | cytoplasm | 3.1.1.5 | ECQ_RS0106875 | -
Lysophospholipase L1 (2-acylglycerophosphoglycerol, n-C18:1) | 1-Acyl-sn-glycero-3-phosphoglycerol (n-C18:1) + H2O -> Glycerophosphoglycerol + H+ + octadecenoate (n-C18:1) | cytoplasm | 3.1.1.5 | ECQ_RS0106875 | -
Lysophospholipase L2 (2-acylglycerophosphotidate, n-C12:0) | 2-dodecanoyl-sn-glycerol 3-phosphate + H2O -> laurate + Glycerol 3-phosphate + 2 H+ | cytoplasm | 3.1.1.5 | ECQ_RS0106875 | -
Lysophospholipase L2 (2-acylglycerophosphotidate, n-C14:0) | 2-tetradecanoyl-sn-glycerol 3-phosphate + H2O -> Glycerol 3-phosphate + 2 H+ + tetradecanoate (n-C14:0) | cytoplasm | 3.1.1.5 | ECQ_RS0106875 | -
Lysophospholipase L2 (2-acylglycerophosphotidate, n-C14:1) | 2-tetradec-7-enoyl-sn-glycerol 3-phosphate + H2O -> Glycerol 3-phosphate + 2 H+ + tetradecenoate (n-C14:1) | cytoplasm | 3.1.1.5 | ECQ_RS0106875 | -
Lysophospholipase L2 (2-acylglycerophosphotidate, n-C16:0) | 2-hexadecanoyl-sn-glycerol 3-phosphate + H2O -> Glycerol 3-phosphate + 2 H+ + Hexadecanoate (n-C16:0) | cytoplasm | 3.1.1.5 | ECQ_RS0106875 | -
Lysophospholipase L2 (2-acylglycerophosphotidate, n-C16:1) | 2-hexadec-9-enoyl-sn-glycerol 3-phosphate + H2O -> Glycerol 3-phosphate + 2 H+ + Hexadecenoate (n-C16:1) | cytoplasm | 3.1.1.5 | ECQ_RS0106875 | -
Lysophospholipase L2 (2-acylglycerophosphotidate, n-C18:0) | 2-octadecanoyl-sn-glycerol 3-phosphate + H2O -> Glycerol 3-phosphate + 2 H+ + octadecanoate (n-C18:0) | cytoplasm | 3.1.1.5 | ECQ_RS0106875 | -
Lysophospholipase L2 (2-acylglycerophosphotidate, n-C18:1) | 2-octadec-11-enoyl-sn-glycerol 3-phosphate + H2O -> Glycerol 3-phosphate + 2 H+ + octadecenoate (n-C18:1) | cytoplasm | 3.1.1.5 | ECQ_RS0106875 | -
Lysophospholipase L2 (2-acylglycerophosphoethanolamine, n-C12:0) | 2-Acyl-sn-glycero-3-phosphoethanolamine (n-C12:0) + H2O -> laurate + sn-Glycero-3-phosphoethanolamine + H+ | cytoplasm | 3.1.1.5 | ECQ_RS0106875 | -
Lysophospholipase L2 (2-acylglycerophosphoethanolamine, n-C14:0) | 2-Acyl-sn-glycero-3-phosphoethanolamine (n-C14:0) + H2O -> sn-Glycero-3-phosphoethanolamine + H+ + tetradecanoate (n-C14:0) | cytoplasm | 3.1.1.5 | ECQ_RS0106875 | -
Lysophospholipase L2 (2-acylglycerophosphoethanolamine, n-C14:1) | 2-Acyl-sn-glycero-3-phosphoethanolamine (n-C14:1) + H2O -> sn-Glycero-3-phosphoethanolamine + H+ + tetradecenoate (n-C14:1) | cytoplasm | 3.1.1.5 | ECQ_RS0106875 | -
Lysophospholipase L2 (2-acylglycerophosphoethanolamine, n-C16:0) | 2-Acyl-sn-glycero-3-phosphoethanolamine (n-C16:0) + H2O -> sn-Glycero-3-phosphoethanolamine + H+ + Hexadecanoate (n-C16:0) | cytoplasm | 3.1.1.5 | ECQ_RS0106875 | -
Lysophospholipase L2 (2-acylglycerophosphoethanolamine, n-C16:1) | 2-Acyl-sn-glycero-3-phosphoethanolamine (n-C16:1) + H2O -> sn-Glycero-3-phosphoethanolamine + H+ + Hexadecenoate (n-C16:1) | cytoplasm | 3.1.1.5 | ECQ_RS0106875 | -
Lysophospholipase L2 (2-acylglycerophosphoethanolamine, n-C18:0) | 2-Acyl-sn-glycero-3-phosphoethanolamine (n-C18:0) + H2O -> sn-Glycero-3-phosphoethanolamine + H+ + octadecanoate (n-C18:0) | cytoplasm | 3.1.1.5 | ECQ_RS0106875 | -
Lysophospholipase L2 (2-acylglycerophosphoethanolamine, n-C18:1) | 2-Acyl-sn-glycero-3-phosphoethanolamine (n-C18:1) + H2O -> sn-Glycero-3-phosphoethanolamine + H+ + octadecenoate (n-C18:1) | cytoplasm | 3.1.1.5 | ECQ_RS0106875 | -
Lysophospholipase L2 (2-acylglycerophosphoglycerol, n-C12:0) | 2-Acyl-sn-glycero-3-phosphoglycerol (n-C12:0) + H2O -> laurate + Glycerophosphoglycerol + H+ | cytoplasm | 3.1.1.5 | ECQ_RS0106875 | -
Lysophospholipase L2 (2-acylglycerophosphoglycerol, n-C14:0) | 2-Acyl-sn-glycero-3-phosphoglycerol (n-C14:0) + H2O -> Glycerophosphoglycerol + H+ + tetradecanoate (n-C14:0) | cytoplasm | 3.1.1.5 | ECQ_RS0106875 | -
Lysophospholipase L2 (2-acylglycerophosphoglycerol, n-C14:1) | 2-Acyl-sn-glycero-3-phosphoglycerol (n-C14:1) + H2O -> Glycerophosphoglycerol + H+ + tetradecenoate (n-C14:1) | cytoplasm | 3.1.1.5 | ECQ_RS0106875 | -
Lysophospholipase L2 (2-acylglycerophosphoglycerol, n-C16:0) | 2-Acyl-sn-glycero-3-phosphoglycerol (n-C16:0) + H2O -> Glycerophosphoglycerol + H+ + Hexadecanoate (n-C16:0) | cytoplasm | 3.1.1.5 | ECQ_RS0106875 | -
Lysophospholipase L2 (2-acylglycerophosphoglycerol, n-C16:1) | 2-Acyl-sn-glycero-3-phosphoglycerol (n-C16:1) + H2O -> Glycerophosphoglycerol + H+ + Hexadecenoate (n-C16:1) | cytoplasm | 3.1.1.5 | ECQ_RS0106875 | -
Lysophospholipase L2 (2-acylglycerophosphoglycerol, n-C18:0) | 2-Acyl-sn-glycero-3-phosphoglycerol (n-C18:0) + H2O -> Glycerophosphoglycerol + H+ + octadecanoate (n-C18:0) | cytoplasm | 3.1.1.5 | ECQ_RS0106875 | -
Lysophospholipase L2 (2-acylglycerophosphoglycerol, n-C18:1) | 2-Acyl-sn-glycero-3-phosphoglycerol (n-C18:1) + H2O -> Glycerophosphoglycerol + H+ + octadecenoate (n-C18:1) | cytoplasm | 3.1.1.5 | ECQ_RS0106875 | -
Malonyl-ACP synthase | Acetoacetyl-ACP + CO2 + CoA -> Acetyl-CoA + H+ + Malonyl-[acyl-carrier protein] | cytoplasm | - | - | -
apolipoprotein N acyl transferase | Acetyl-CoA + H2O + 2,3,4,5-Tetrahydrodipicolinate <-> N Acetyl L 2 amino 6 oxopimelate + CoA | cytoplasm | 2.3.1.- | 863368.3.1648.peg or 863368.3.399.peg or 863368.3.896.peg | -
Phosphoethanolamine Cytidyltransferase | CTP + O-phosphonatoethanaminium(1-) + H+ -> CDP-ethanolamine(1-) + Diphosphate | cytoplasm | 2.7.7.14 | ECQ_RS0102330 | -
Alkyl Acylglycerol Phosphoethanolamine Transferase | 1-alkyl 2-acylglycerol + CDP-ethanolamine(1-) + H+ -> 1-alkyl 2-acylglycerol 3-phosphoethanolamine + CMP + H2O | cytoplasm | - | ECQ_RS0110685 or WP_003666758.1 | -

Subsystem: Glycerophospholipid metabolism